Arginine and proline metabolism - Sinorhizobium meliloti AK83
KEGG pathway smk00330
Organism: Sinorhizobium meliloti AK83 (Prokaryotes > Bacteria > Alphaproteobacteria > Sinorhizobium)
The steps and any description are KEGG's general ones. This genome's genes are matched to them by orthology.
Class: Metabolism > Amino acid metabolism

Proline biosynthesis, glutamate => proline (module M00015, complete in this genome)
1) L-Glutamate => L-Glutamyl 5-phosphate. ATP + L-Glutamate <=> ADP + L-Glutamyl 5-phosphate (R00239, EC 2.7.2.11). Catalysed by glutamate 5-kinase: Sinme_3156.
2) L-Glutamyl 5-phosphate => L-Glutamate 5-semialdehyde. L-Glutamate 5-semialdehyde + Orthophosphate + NADP+ <=> L-Glutamyl 5-phosphate + NADPH + H+ (R03313, EC 1.2.1.41). Catalysed by glutamate-5-semialdehyde dehydrogenase: Sinme_3157.
3) L-Glutamate 5-semialdehyde <=> (S)-1-Pyrroline-5-carboxylate. L-Glutamate 5-semialdehyde <=> (S)-1-Pyrroline-5-carboxylate + H2O (R03314). Non-enzymatic.
4) (S)-1-Pyrroline-5-carboxylate <=> L-Proline. L-Proline + NADP+ <=> (S)-1-Pyrroline-5-carboxylate + NADPH + H+ (R01251, EC 1.5.1.2). Catalysed by pyrroline-5-carboxylate reductase: Sinme_2385, Sinme_4167, Sinme_6446.

Polyamine biosynthesis, arginine => ornithine => putrescine (module M00134, complete in this genome)
1) L-Arginine => L-Ornithine. L-Arginine + H2O <=> L-Ornithine + Urea (R00551, EC 3.5.3.1). Catalysed by arginase: Sinme_3056, Sinme_6138.
2) L-Ornithine => Putrescine. L-Ornithine <=> Putrescine + CO2 (R00670, EC 4.1.1.17). Catalysed by ornithine decarboxylase: Sinme_2929.

Proline degradation, proline => glutamate (module M00970, complete in this genome)
1) L-Proline => (S)-1-Pyrroline-5-carboxylate. L-Proline + Quinone <=> (S)-1-Pyrroline-5-carboxylate + Hydroquinone (R01253, EC 1.5.5.2). Catalysed by RHH-type transcriptional regulator, proline utilization regulon repressor / proline dehydrogenase / delta 1-pyrroline-5-carboxylate dehydrogenase: Sinme_0104.
2) (S)-1-Pyrroline-5-carboxylate <=> L-Glutamate 5-semialdehyde. L-Glutamate 5-semialdehyde <=> (S)-1-Pyrroline-5-carboxylate + H2O (R03314). Non-enzymatic.
3) L-Glutamate 5-semialdehyde => L-Glutamate. L-Glutamate 5-semialdehyde + NADP+ + H2O <=> L-Glutamate + NADPH + H+ (R13148, EC 1.2.1.88). Catalysed by RHH-type transcriptional regulator, proline utilization regulon repressor / proline dehydrogenase / delta 1-pyrroline-5-carboxylate dehydrogenase: Sinme_0104.

Further reactions
  Agmatine => Putrescine. Agmatine + H2O <=> Putrescine + Urea (R01157, EC 3.5.3.11). Catalysed by agmatinase: Sinme_1039.
  N4-Acetylaminobutanal => 4-Acetamidobutanoate. N4-Acetylaminobutanal + NAD+ + H2O <=> 4-Acetamidobutanoate + NADH + H+ (R05050, EC 1.2.1.3). Catalysed by aldehyde dehydrogenase (NAD+): Sinme_2553, Sinme_4900, Sinme_5516, Sinme_6222.
  gamma-L-Glutamylputrescine => gamma-Glutamyl-gamma-aminobutyraldehyde. gamma-L-Glutamylputrescine + H2O + Oxygen <=> gamma-Glutamyl-gamma-aminobutyraldehyde + Ammonia + Hydrogen peroxide (R07415, EC 1.4.3.-). Catalysed by gamma-glutamylputrescine oxidase: Sinme_0398, Sinme_2555, Sinme_3016.
  (S)-1-Pyrroline-5-carboxylate <=> L-Proline. L-Proline + NAD+ <=> (S)-1-Pyrroline-5-carboxylate + NADH + H+ (R01248, EC 1.5.1.2). Catalysed by pyrroline-5-carboxylate reductase: Sinme_2385, Sinme_4167, Sinme_6446.
  4-Guanidinobutanamide => 4-Guanidinobutanoate. 4-Guanidinobutanamide + H2O <=> 4-Guanidinobutanoate + Ammonia (R03180, EC 3.5.1.4). Catalysed by amidase: Sinme_5525, Sinme_5947, Sinme_6750.
  L-Arginine => 5-Guanidino-2-oxopentanoate. L-Arginine + Pyruvate <=> 5-Guanidino-2-oxopentanoate + L-Alanine (R08197, EC 2.6.1.84). Catalysed by arginine:pyruvate transaminase: Sinme_0209.
  4-Aminobutyraldehyde => 4-Aminobutanoate. 4-Aminobutyraldehyde + NADP+ + H2O <=> 4-Aminobutanoate + NADPH + H+ (R01986, EC 1.2.1.3). Catalysed by aldehyde dehydrogenase (NAD+): Sinme_2553, Sinme_4900, Sinme_5516, Sinme_6222.
  4-Aminobutyraldehyde => 4-Aminobutanoate. 4-Aminobutyraldehyde + NAD+ + H2O <=> 4-Aminobutanoate + NADH + H+ (R02549, EC 1.2.1.19, 1.2.1.3). Catalysed by aldehyde dehydrogenase (NAD+): Sinme_2553, Sinme_4900, Sinme_5516, Sinme_6222; aminobutyraldehyde dehydrogenase: Sinme_2248.
  Putrescine => 4-Aminobutyraldehyde. Putrescine + Pyruvate <=> 4-Aminobutyraldehyde + L-Alanine (R08714, EC 2.6.1.113). Catalysed by putrescine---pyruvate transaminase: Sinme_6229.
  Carboxyspermidine => Spermidine. Carboxyspermidine <=> Spermidine + CO2 (R09081, EC 4.1.1.96). Catalysed by carboxynorspermidine decarboxylase: Sinme_4194.
  Creatinine <=> Creatine. Creatinine + H2O <=> Creatine (R01884, EC 3.5.2.10). Catalysed by creatinine amidohydrolase: Sinme_2923.
  Creatinine => N-Methylhydantoin. Creatinine + H2O <=> N-Methylhydantoin + Ammonia (R02922, EC 3.5.4.21). Catalysed by cytosine/creatinine deaminase: Sinme_5521.
  N-Methylhydantoin <=> N-Carbamoylsarcosine. ATP + N-Methylhydantoin + 2 H2O <=> ADP + Orthophosphate + N-Carbamoylsarcosine (R03187, EC 3.5.2.14). Catalysed by N-methylhydantoinase A: Sinme_6451; N-methylhydantoinase B: Sinme_6450.
  L-Glutamate 5-semialdehyde => L-Glutamate. L-Glutamate 5-semialdehyde + NAD+ + H2O <=> L-Glutamate + NADH + H+ (R00245, EC 1.2.1.88). Catalysed by RHH-type transcriptional regulator, proline utilization regulon repressor / proline dehydrogenase / delta 1-pyrroline-5-carboxylate dehydrogenase: Sinme_0104.
  (S)-1-Pyrroline-5-carboxylate => L-Glutamate. (S)-1-Pyrroline-5-carboxylate + NAD+ + 2 H2O <=> L-Glutamate + NADH + H+ (R00707, EC 1.2.1.88). Catalysed by RHH-type transcriptional regulator, proline utilization regulon repressor / proline dehydrogenase / delta 1-pyrroline-5-carboxylate dehydrogenase: Sinme_0104.
  L-1-Pyrroline-3-hydroxy-5-carboxylate => Hydroxyproline. Hydroxyproline + NAD+ <=> L-1-Pyrroline-3-hydroxy-5-carboxylate + NADH + H+ (R03291, EC 1.5.1.2). Catalysed by pyrroline-5-carboxylate reductase: Sinme_2385, Sinme_4167, Sinme_6446.
  L-1-Pyrroline-3-hydroxy-5-carboxylate => Hydroxyproline. Hydroxyproline + NADP+ <=> L-1-Pyrroline-3-hydroxy-5-carboxylate + NADPH + H+ (R03293, EC 1.5.1.2). Catalysed by pyrroline-5-carboxylate reductase: Sinme_2385, Sinme_4167, Sinme_6446.
  L-4-Hydroxyglutamate semialdehyde => L-erythro-4-Hydroxyglutamate. L-erythro-4-Hydroxyglutamate + NADH + H+ <=> L-4-Hydroxyglutamate semialdehyde + NAD+ + H2O (R05051, EC 1.2.1.88). Catalysed by RHH-type transcriptional regulator, proline utilization regulon repressor / proline dehydrogenase / delta 1-pyrroline-5-carboxylate dehydrogenase: Sinme_0104.
  L-erythro-4-Hydroxyglutamate => (4R)-4-Hydroxy-2-oxoglutarate. L-erythro-4-Hydroxyglutamate + 2-Oxoglutarate <=> (4R)-4-Hydroxy-2-oxoglutarate + L-Glutamate (R05052, EC 2.6.1.1). Catalysed by aspartate aminotransferase: Sinme_2370, Sinme_3283, Sinme_5759, Sinme_6917.
  L-erythro-4-Hydroxyglutamate => (4R)-4-Hydroxy-2-oxoglutarate. D-Aspartate + (4R)-4-Hydroxy-2-oxoglutarate <=> Oxaloacetate + L-erythro-4-Hydroxyglutamate (R05053, EC 2.6.1.21). Catalysed by D-alanine transaminase: Sinme_1264, Sinme_5456.
  L-1-Pyrroline-3-hydroxy-5-carboxylate => L-erythro-4-Hydroxyglutamate. L-1-Pyrroline-3-hydroxy-5-carboxylate + NAD+ + 2 H2O <=> L-erythro-4-Hydroxyglutamate + NADH + H+ (R04444, EC 1.2.1.88). Catalysed by RHH-type transcriptional regulator, proline utilization regulon repressor / proline dehydrogenase / delta 1-pyrroline-5-carboxylate dehydrogenase: Sinme_0104.
  L-1-Pyrroline-3-hydroxy-5-carboxylate => L-erythro-4-Hydroxyglutamate. L-1-Pyrroline-3-hydroxy-5-carboxylate + NADP+ + 2 H2O <=> L-erythro-4-Hydroxyglutamate + NADPH + H+ (R04445, EC 1.2.1.88). Catalysed by RHH-type transcriptional regulator, proline utilization regulon repressor / proline dehydrogenase / delta 1-pyrroline-5-carboxylate dehydrogenase: Sinme_0104.
  L-Ornithine <=> L-Proline. L-Ornithine <=> L-Proline + Ammonia (R00671, EC 4.3.1.12). Catalysed by ornithine cyclodeaminase: Sinme_4410.
  Peptide => L-Proline. Peptide + H2O <=> L-Proline + Peptide (R00135, EC 3.4.11.5). Catalysed by proline iminopeptidase: Sinme_0911, Sinme_2871.
  trans-3-Hydroxy-L-proline => 1-Pyrroline-2-carboxylate. trans-3-Hydroxy-L-proline <=> 1-Pyrroline-2-carboxylate + H2O (R04374, EC 4.2.1.77). Catalysed by trans-L-3-hydroxyproline dehydratase: Sinme_3903.
  Carboxynorspermidine => Norspermidine. Carboxynorspermidine <=> Norspermidine + CO2 (R09082, EC 4.1.1.96). Catalysed by carboxynorspermidine decarboxylase: Sinme_4194.
  cis-3-Hydroxy-L-proline => 1-Pyrroline-2-carboxylate. cis-3-Hydroxy-L-proline <=> 1-Pyrroline-2-carboxylate + H2O (R11625, EC 4.2.1.171). Catalysed by cis-L-3-hydroxyproline dehydratase: Sinme_3904.

Modules complete in this genome
  Polyamine biosynthesis, arginine => ornithine => putrescine (M00134)
  Proline biosynthesis, glutamate => proline (M00015)
  Proline degradation, proline => glutamate (M00970)
